One subsystem of Saccharomyces_cerevisiae_(baker's_yeast)_SEED_model (yw595/SEED), a genome-scale metabolic model of Saccharomyces cerevisiae: 20 reactions and 10 genes.
The model file names no subsystems; reactions are grouped by the subsystem or pathway that their identifiers have in BiGG, VMH, KEGG or MetaCyc, so a group may be only a fragment of its pathway.

1. NAD+ phosphohydrolase, EC 3.6.1.9
   H2O + NAD -> AMP + Nicotinamide ribonucleotide  (cytosol)
   Genes: NPY1

2. ATP:nicotinamide-nucleotide adenylyltransferase, EC 2.7.7.18
   ATP + Nicotinamide ribonucleotide <-> NAD + PPi  (cytosol)
   Genes: NMA2

3. ATP:nicotinamide-nucleotide adenylyltransferase, EC 2.7.7.18
   ATP + Nicotinamide ribonucleotide <-> NAD + PPi  (cytosol)
   Genes: NMA2

4. ATP:N-ribosylnicotinamide 5'-phosphotransferase, EC 2.7.1.22
   ATP + N-Ribosylnicotinamide <-> ADP + Nicotinamide ribonucleotide  (cytosol)
   Genes: NRK1

5. ATP:NAD+ 2'-phosphotransferase, EC 2.7.1.23
   ATP + NAD <-> NADP + ADP  (cytosol)
   Genes: YEF1

6. ATP:NAD+ 2'-phosphotransferase, EC 2.7.1.23
   ATP + NAD <-> NADP + ADP  (cytosol)
   Genes: YEF1

7. NAD+ glycohydrolase, EC 3.2.2.5
   H2O + NAD <-> H+ + Nicotinamide + ADPribose  (cytosol)
   Genes: unknown gene

8. Nicotinamide amidohydrolase, EC 3.5.1.19, 3.5.1.4
   H2O + Nicotinamide -> NH3 + Niacin  (cytosol)
   Genes: PNC1

9. Nicotinate D-ribonucleotide:pyrophosphate phosphoribosyltransferase, EC 2.4.2.11
   PPi + Nicotinate ribonucleotide <-> H+ + PRPP + Niacin  (cytosol)
   Genes: NPT1

10. Nicotinate-nucleotide:pyrophosphate phosphoribosyltransferase, EC 2.4.2.19
   2 H+ + PRPP + Quinolinate -> CO2 + PPi + Nicotinate ribonucleotide  (cytosol)
   Genes: BNA6

11. ATP:nicotinamide-nucleotide adenylyltransferase, EC 2.7.7.18
   ATP + Nicotinate ribonucleotide <-> PPi + Deamido-NAD  (cytosol)
   Genes: NMA1

12. Deamino-NAD+:ammonia ligase (AMP-forming), EC 6.3.1.5, 6.3.5.1
   ATP + NH3 + Deamido-NAD -> NAD + PPi + AMP  (cytosol)
   Genes: QNS1

13. Deamino-NAD+:ammonia ligase (AMP-forming), EC 6.3.1.5, 6.3.5.1
   ATP + NH3 + Deamido-NAD -> NAD + PPi + AMP  (cytosol)
   Genes: QNS1

14. ATP:nicotinamide-nucleotide adenylyltransferase, EC 2.7.7.18
   ATP + Nicotinate ribonucleotide <-> PPi + Deamido-NAD  (cytosol)
   Genes: NMA1

15. Nicotinamide amidohydrolase, EC 3.5.1.19, 3.5.1.4
   H2O + Nicotinamide -> NH3 + Niacin  (cytosol)
   Genes: PNC1

16. S-Adenosyl-L-methionine:nicotinamide N-methyltransferase, EC 2.1.1.1
   S-Adenosyl-L-methionine + Nicotinamide <-> S-Adenosyl-homocysteine + 1-Methylnicotinamide  (cytosol)
   Genes: NNT1

17. N-Ribosylnicotinamide:orthophosphate ribosyltransferase, EC 2.4.2.1
   Phosphate + N-Ribosylnicotinamide <-> Nicotinamide + Ribose 1-phosphate  (cytosol)
   Genes: unknown gene

18. NADP phosphatase, EC 3.1.3.-
   H2O + NADP -> NAD + Phosphate + H+  (cytosol)
   Genes: unknown gene

19. NADP phosphatase, EC 3.1.3.-
   H2O + NADP -> NAD + Phosphate + H+  (cytosol)
   Genes: unknown gene

20. quinolinate synthase, EC 2.5.1.72
   Glycerone-phosphate + Iminoaspartate -> 2 H2O + Phosphate + H+ + Quinolinate  (cytosol)
   Genes: unknown gene

Genes: NPY1, YEF1, QNS1, NPT1, NMA2, PNC1, NMA1, BNA6, NNT1, NRK1

Subsystem: Nicotinate and nicotinamide metabolism